Galactose metabolism in Pseudoxanthomonas suwonensis
Subsystem of KBase model GCF_000972865.1, a genome-scale metabolic model of Pseudoxanthomonas suwonensis. It holds 5 reactions and 5 genes.
The model file names no subsystems; reactions are grouped by the subsystem or pathway that their identifiers have in BiGG, VMH, KEGG or MetaCyc, so a group may be only a fragment of its pathway.

1. ATP:D-tagatose-6-phosphate 1-phosphotransferase (rxn02314_c0), EC 2.7.1.11, 2.7.1.144, 2.7.1.56
   ATP + D-Tagatose 6-phosphate <-> ADP + H+ + D-Tagatose 1,6-biphosphate  (cytosol)
   Genes: WQ53_RS05020
   KEGG R03236

2. D-Galactonate hydro-lyase (rxn02173_c0), EC 4.2.1.6
   D-Galactonate -> H2O + 2-Dehydro-3-deoxy-D-galactonate  (cytosol)
   Genes: WQ53_RS13235
   KEGG R03033

3. ATP:2-dehydro-3-deoxy-galactonokinase (rxn02429_c0), EC 2.7.1.178, 2.7.1.58
   ATP + 2-Dehydro-3-deoxy-D-galactonate <-> ADP + H+ + 2-Dehydro-3-deoxy-D-galactonate 6-phosphate  (cytosol)
   Genes: WQ53_RS13225
   KEGG R03387

4. 2-dehydro-3-deoxy-D-galactonate-6-phosphate D-glyceraldehyde-3-phosphate-lyase (pyruvate-forming) (rxn00783_c0), EC 4.1.2.21, 4.1.2.55
   2-Dehydro-3-deoxy-D-galactonate 6-phosphate <-> Pyruvate + Glyceraldehyde3-phosphate  (cytosol)
   Genes: WQ53_RS13240
   KEGG R01064

5. UDPglucose 4-epimerase (rxn00214_c0), EC 5.1.3.2
   UDP-glucose <-> UDP-galactose  (cytosol)
   Genes: WQ53_RS12825
   KEGG R00291

Genes: WQ53_RS05020, WQ53_RS13235, WQ53_RS12825, WQ53_RS13225, WQ53_RS13240